Valine, leucine and isoleucine biosynthesis in Neisseria meningitidis serogroup B (strain M04-240196)
Subsystem of Path2Models BMID000000142741, a genome-scale metabolic model of Neisseria meningitidis serogroup B (strain M04-240196). It holds 24 reactions and 12 genes.
The model assigns no subsystems; reactions are grouped by the KEGG pathway of their KEGG reaction, so a group may be only a fragment of its pathway. Arrows are two-way because the pipeline did not curate directions.

- H2O + citraconate(2-) ⇌ D-erythro-3-methylmalate(2-) in the intracellular. R03898 (EC 4.2.1.35), encoded by NMBM04240196_1124 or NMBM04240196_1126. KEGG R03898.
- NADH(2-) + CO(2) + 2-oxobutanoate ⇌ D-erythro-3-methylmalate(2-) + NAD(+) in the intracellular. (2R,3S)-3-methylmalate:NAD+ oxidoreductase (EC 1.1.1.85, 1.1.1.n5), encoded by NMBM04240196_1129. KEGG R00994.
- H(+) + NADH(2-) + (2S)-2-isopropyl-3-oxosuccinate(2-) ⇌ NAD(+) + (2R,3S)-3-isopropylmalate(2-) in the intracellular. 3-Isopropylmalate:NAD+ oxidoreductase (EC 1.1.1.85), encoded by NMBM04240196_1129. KEGG R04426.
- (2R,3S)-3-isopropylmalate(2-) ⇌ 2-isopropylmaleate(2-) + H2O in the intracellular. 3-Isopropylmalate hydro-lyase (EC 4.2.1.33), encoded by NMBM04240196_1124 or NMBM04240196_1126. KEGG R04001.
- (2S)-2-isopropylmalate(2-) ⇌ 2-isopropylmaleate(2-) + H2O in the intracellular. 2-Isopropylmalate hydro-lyase (EC 4.2.1.33), encoded by NMBM04240196_1124 or NMBM04240196_1126. KEGG R03968.
- H(+) + NADH(2-) + NH4(+) + 4-methyl-2-oxopentanoate ⇌ L-leucine zwitterion + H2O + NAD(+) in the intracellular. L-leucine:NAD+ oxidoreductase (deaminating) (EC 1.4.1.9), encoded by NMBM04240196_0345. KEGG R01088.
- 4-methyl-2-oxopentanoate + L-glutamate ⇌ L-leucine zwitterion + 2-oxoglutarate in the intracellular. L-Leucine:2-oxoglutarate aminotransferase (EC 2.6.1.42, 2.6.1.6, 2.6.1.67), encoded by NMBM04240196_0345. KEGG R01090.
- 3-methyl-2-oxobutanoate + L-glutamate ⇌ L-valine zwitterion + 2-oxoglutarate in the intracellular. L-Valine:2-oxoglutarate aminotransferase (EC 2.6.1.42, 2.6.1.6), encoded by NMBM04240196_0345 or NMBM04240196_0736 or NMBM04240196_1764. KEGG R01214.
- 2-oxoglutarate + L-isoleucine zwitterion ⇌ (S)-3-methyl-2-oxovalerate + L-glutamate in the intracellular. L-Isoleucine:2-oxoglutarate aminotransferase (EC 2.6.1.42, 2.6.1.67), encoded by NMBM04240196_0345. KEGG R02199.
- H2O + (S)-3-methyl-2-oxovalerate ⇌ (2R,3R)-2,3-dihydroxy-3-methylpentanoate in the intracellular. (R)-2,3-Dihydroxy-3-methylpentanoate hydro-lyase (EC 4.2.1.9), encoded by NMBM04240196_1013. KEGG R05070.
- H(+) + (R)-3-hydroxy-3-methyl-2-oxopentanoate + NADPH ⇌ (2R,3R)-2,3-dihydroxy-3-methylpentanoate + NADP(+) in the intracellular. (R)-2,3-Dihydroxy-3-methylpentanoate:NADP+ oxidoreductase (isomerizing) (EC 1.1.1.86), encoded by NMBM04240196_0655. KEGG R05068.
- H(+) + 3-hydroxy-3-methyl-2-oxobutanoate + NADPH ⇌ NADP(+) + 2,3-dihydroxy-3-methylbutanoate in the intracellular. (R)-2,3-Dihydroxy-3-methylbutanoate:NADP+ oxidoreductase (isomerizing) (EC 1.1.1.86), encoded by NMBM04240196_0655. KEGG R04440.
- 2,3-dihydroxy-3-methylbutanoate ⇌ H2O + 3-methyl-2-oxobutanoate in the intracellular. 2,3-Dihydroxy-3-methylbutanoate hydro-lyase (EC 4.2.1.9), encoded by NMBM04240196_1013. KEGG R01209, R04441.
- H2O + acetyl-CoA(4-) + 3-methyl-2-oxobutanoate ⇌ H(+) + CoA + (2S)-2-isopropylmalate(2-) in the intracellular. acetyl-CoA:3-methyl-2-oxobutanoate C-acetyltransferase (thioester-hydrolysing, carboxymethyl-forming) (EC 2.3.3.13, 4.1.3.12), encoded by NMBM04240196_1093. KEGG R01213.
- 3-methyl-2-oxobutanoate + L-alanine zwitterion ⇌ L-valine zwitterion + pyruvate in the intracellular. L-Valine:pyruvate aminotransferase (EC 2.6.1.66), encoded by NMBM04240196_0736 or NMBM04240196_1764 or NMBM04240196_0345. KEGG R01215.
- H(+) + 2-oxobutanoate + pyruvate ⇌ (S)-2-hydroxy-2-ethyl-3-oxobutanoate + CO(2) in the intracellular. pyruvate:2-oxobutanoate acetaldehydetransferase (decarboxylating) (EC 2.2.1.6, 4.1.3.18), encoded by NMBM04240196_0652 or NMBM04240196_0653. KEGG R08648.
- (S)-2-hydroxy-2-ethyl-3-oxobutanoate ⇌ (R)-3-hydroxy-3-methyl-2-oxopentanoate in the intracellular. (S)-2-Aceto-2-hydroxybutanoate:NADP+ oxidoreductase (isomerizing) (EC 1.1.1.86, 5.4.99.3), encoded by NMBM04240196_0655. KEGG R05069.
- H(+) + 2 pyruvate ⇌ CO(2) + 2-acetyllactate in the intracellular. pyruvate:pyruvate acetaldehydetransferase (decarboxylating) (EC 2.2.1.6, 4.1.3.18), encoded by NMBM04240196_0652 or NMBM04240196_0653. KEGG R00006, R00226.
- 3-hydroxy-3-methyl-2-oxobutanoate ⇌ 2-acetyllactate in the intracellular. 2-Acetolactate methylmutase (EC 1.1.1.86, 5.4.99.3), encoded by NMBM04240196_0655. KEGG R03052, R05071.
- H(+) + (2S)-2-isopropyl-3-oxosuccinate(2-) ⇌ CO(2) + 4-methyl-2-oxopentanoate in the intracellular. R01652 (EC 1.1.1.85), encoded by NMBM04240196_1129. KEGG R01652.
- H(+) + NADH(2-) + NH4(+) + 3-methyl-2-oxobutanoate ⇌ L-valine zwitterion + H2O + NAD(+) in the intracellular. L-Valine:NAD+ oxidoreductase(deaminating) (EC 1.4.1.23, 1.4.1.9), encoded by NMBM04240196_0345 or NMBM04240196_0736 or NMBM04240196_1764. KEGG R01434.
- H2O + L-isoleucine zwitterion + NAD(+) ⇌ H(+) + NADH(2-) + NH4(+) + (S)-3-methyl-2-oxovalerate in the intracellular. L-Isoleucine:NAD+ oxidoreductase(deaminating) (EC 1.4.1.9), encoded by NMBM04240196_0345. KEGG R02196.
- NH4(+) + 2-oxobutanoate ⇌ L-threonine zwitterion in the intracellular. L-threonine ammonia-lyase (2-oxobutanoate-forming) (EC 4.3.1.19), encoded by NMBM04240196_1283. KEGG R00996.
- H2O + citraconate(2-) ⇌ D-citramalate(2-) in the intracellular. (R)-2-Methylmalate hydro-lyase (EC 4.2.1.35), encoded by NMBM04240196_1124 or NMBM04240196_1126. KEGG R03896.